One subsystem of Arthrobacter_sp__Leaf145_SEED_model (roschlec/phdproject), a genome-scale metabolic model of Arthrobacter sp. Leaf145: 13 reactions and 11 genes.
The model file names no subsystems; reactions are grouped by the subsystem or pathway that their identifiers have in BiGG, VMH, KEGG or MetaCyc, so a group may be only a fragment of its pathway.

1. CoA:apo-[acyl-carrier-protein] pantetheinephosphotransferase, EC 2.7.8.-, 2.7.8.7
   CoA + apo-ACP <-> Adenosine 3-5-bisphosphate + ACP  (cytosol_0)
   Genes: fig|1736274.4.peg.456

2. ATP:pantothenate 4'-phosphotransferase, EC 2.7.1.33
   ATP + PAN <-> ADP + H+ + 4-phosphopantothenate  (cytosol_0)
   Genes: fig|1736274.4.peg.454 or fig|1736274.4.peg.454

3. 4 Phosphopantothenate L cysteine ligase, EC 6.3.2.5
   CTP + L-Cysteine + 4-phosphopantothenate -> PPi + CMP + 2 H+ + (R)-4'-Phosphopantothenoyl-L-cysteine  (cytosol_0)
   Genes: fig|1736274.4.peg.3022

4. ATP:pantothenate 4'-phosphotransferase, EC 2.7.1.33
   ATP + N-Pantothenoylcysteine <-> ADP + H+ + (R)-4'-Phosphopantothenoyl-L-cysteine  (cytosol_0)
   Genes: fig|1736274.4.peg.454

5. N-[(R)-4'-Phosphopantothenoyl]-L-cysteine carboxy-lyase, EC 4.1.1.36
   H+ + (R)-4'-Phosphopantothenoyl-L-cysteine -> CO2 + Phosphopantetheine  (cytosol_0)
   Genes: fig|1736274.4.peg.3022 and fig|1736274.4.peg.3022

6. ATP:pantetheine-4'-phosphate adenylyltransferase, EC 2.7.7.3
   ATP + Phosphopantetheine <-> PPi + Dephospho-CoA  (cytosol_0)
   Genes: fig|1736274.4.peg.897

7. ATP:dephospho-CoA 3'-phosphotransferase, EC 2.7.1.24
   ATP + Dephospho-CoA -> ADP + CoA + H+  (cytosol_0)
   Genes: fig|1736274.4.peg.2820

8. ATP:pantothenate 4'-phosphotransferase, EC 2.7.1.33, 2.7.1.34
   ATP + Pantetheine <-> ADP + H+ + Phosphopantetheine  (cytosol_0)
   Genes: fig|1736274.4.peg.454

9. 4 Phosphopantothenate L cysteine ligase, EC 6.3.2.5, 6.3.2.51
   ATP + L-Cysteine + 4-phosphopantothenate -> PPi + AMP + 2 H+ + (R)-4'-Phosphopantothenoyl-L-cysteine  (cytosol_0)
   Genes: fig|1736274.4.peg.3022

10. Pantoate NADP 2 oxidoreductase, EC 1.1.1.169
   NADP + Pantoate <-> NADPH + H+ + 2-Dehydropantoate  (cytosol_0)
   Genes: fig|1736274.4.peg.865

11. 5 10 Methylenetetrahydrofolate 3 methyl 2 oxobutanoate hydroxymethyltransferase, EC 2.1.2.11
   H2O + 3-Methyl-2-oxobutanoate + 5-10-Methylenetetrahydrofolate <-> Tetrahydrofolate + 2-Dehydropantoate  (cytosol_0)
   Genes: fig|1736274.4.peg.4078 or fig|1736274.4.peg.2240

12. 2,3-Dihydroxy-3-methylbutanoate:NADP+ oxidoreductase (isomerizing), EC 1.1.1.86
   NADPH + H+ + ALCTT <-> NADP + 2,3-Dihydroxy-isovalerate  (cytosol_0)
   Genes: fig|1736274.4.peg.865 or fig|1736274.4.peg.865

13. 2,3-Dihydroxy-3-methylbutanoate hydro-lyase, EC 4.2.1.9
   2,3-Dihydroxy-isovalerate -> H2O + 3-Methyl-2-oxobutanoate  (cytosol_0)
   Genes: fig|1736274.4.peg.3849 or fig|1736274.4.peg.862 or fig|1736274.4.peg.3275

Genes: fig|1736274.4.peg.3022, fig|1736274.4.peg.3849, fig|1736274.4.peg.862, fig|1736274.4.peg.3275, fig|1736274.4.peg.2820, fig|1736274.4.peg.897, fig|1736274.4.peg.456, fig|1736274.4.peg.454, fig|1736274.4.peg.865, fig|1736274.4.peg.4078, fig|1736274.4.peg.2240

Subsystem: Pantothenate and CoA biosynthesis